Pyrimidine metabolism in Limosilactobacillus gastricus DSM 16045
Subsystem of Lactobacillus gastricus DSM 16045 (Tjmoutinho/Lactobacillus), a genome-scale metabolic model of Limosilactobacillus gastricus DSM 16045. It holds 38 reactions and 33 genes.
The model file names no subsystems; reactions are grouped by the subsystem or pathway that their identifiers have in BiGG, VMH, KEGG or MetaCyc, so a group may be only a fragment of its pathway.

- ATP + CMP + H+ ⇌ ADP + CDP in the cytosol. ATP:CMP phosphotransferase (EC 2.7.4.14, 2.7.4.25), encoded by 1423749_._3_._peg_._1763.
- CDP + trdrd → H2O + dCDP + trdox in the cytosol. 2'-Deoxycytidine diphosphate:oxidized-thioredoxin 2'-oxidoreductase (EC 1.17.4.1), encoded by 1423749_._3_._peg_._1179 and 1423749_._3_._peg_._60 and 1423749_._3_._peg_._61.
- ATP + H+ + dCMP ⇌ ADP + dCDP in the cytosol. ATP:dCMP phosphotransferase (EC 2.7.4.14, 2.7.4.25), encoded by 1423749_._3_._peg_._1763.
- NADPH + H+ + trdox ⇌ NADP + trdrd in the cytosol. NADPH:oxidized-thioredoxin oxidoreductase (EC 1.6.4.5, 1.8.1.9), encoded by 1423749_._3_._peg_._105 or 1423749_._3_._peg_._1148.
- CTP + trdrd → H2O + dCTP + trdox in the cytosol. 2'-Deoxyuridine 5'-triphosphate:oxydized-thioredoxin 2'-oxidoreductase (EC 1.17.4.2), encoded by 1423749_._3_._peg_._392.
- UTP + trdrd → H2O + dUTP + trdox in the cytosol. 2'-Deoxyuridine 5'-triphosphate:oxydized-thioredoxin 2'-oxidoreductase (EC 1.17.4.2), encoded by 1423749_._3_._peg_._392.
- H2O + dUTP → PPi + 2 H+ + dUMP in the cytosol. dUTP nucleotidohydrolase (EC 3.6.1.19, 3.6.1.23), encoded by 1423749_._3_._peg_._685.
- ATP + Deoxyuridine ⇌ ADP + H+ + dUMP in the cytosol. ATP:deoxyuridine 5'-phosphotransferase (EC 2.7.1.21), encoded by 1423749_._3_._peg_._747.
- ATP + H+ + dUMP ⇌ ADP + dUDP in the cytosol. ATP:dUMP phosphotransferase (EC 2.7.4.4, 2.7.4.9), encoded by 1423749_._3_._peg_._650.
- 5-10-Methylenetetrahydrofolate + dUMP → dTMP + Dihydrofolate in the cytosol. 5,10-Methylenetetrahydrofolate:dUMP C-methyltransferase (EC 2.1.1.45), encoded by 1423749_._3_._peg_._1756.
- ATP + Thymidine ⇌ ADP + H+ + dTMP in the cytosol. ATP:thymidine 5'-phosphotransferase (EC 2.7.1.21), encoded by 1423749_._3_._peg_._747.
- ATP + H+ + dTMP ⇌ ADP + dTDP in the cytosol. ATP:dTMP phosphotransferase (EC 2.7.4.12, 2.7.4.13, 2.7.4.9), encoded by 1423749_._3_._peg_._67.
- UDP + trdrd → H2O + dUDP + trdox in the cytosol. 2'-Deoxyuridine 5'-diphosphate:oxidized-thioredoxin 2'-oxidoreductase (EC 1.17.4.1), encoded by 1423749_._3_._peg_._1179 and 1423749_._3_._peg_._60 and 1423749_._3_._peg_._61.
- H2O + H+ + dCMP → NH3 + dUMP in the cytosol. dCMP aminohydrolase (EC 3.5.4.12), encoded by 1423749_._3_._peg_._1573.
- PRPP + Orotate → PPi + H+ + Orotidylic acid in the cytosol. Orotidine-5'-phosphate:diphosphate phospho-alpha-D-ribosyl-transferase (EC 2.4.2.10), encoded by 1423749_._3_._peg_._1644 or 1423749_._3_._peg_._348.
- H+ + Orotidylic acid → CO2 + UMP in the cytosol. orotidine-5'-phosphate carboxy-lyase (UMP-forming) (EC 4.1.1.23), encoded by 1423749_._3_._peg_._1645.
- GTP + Uridine ⇌ GDP + H+ + UMP in the cytosol. GTP:uridine 5'-phosphotransferase (EC 2.7.1.48), encoded by 1423749_._3_._peg_._1798.
- ATP + H+ + UMP ⇌ ADP + UDP in the cytosol. ATP:UMP phosphotransferase (EC 2.7.4.14, 2.7.4.22, 2.7.4.4), encoded by 1423749_._3_._peg_._239 or 1423749_._3_._peg_._650.
- ATP + Uridine ⇌ ADP + H+ + UMP in the cytosol. ATP:uridine 5'-phosphotransferase (EC 2.7.1.48), encoded by 1423749_._3_._peg_._1798.
- ITP + Uridine ⇌ H+ + IDP + UMP in the cytosol. ITP:uridine 5'-phosphotransferase (EC 2.7.1.48), encoded by 1423749_._3_._peg_._1798.
- ITP + Cytidine ⇌ CMP + H+ + IDP in the cytosol. ITP:cytidine 5'-phosphotransferase (EC 2.7.1.48), encoded by 1423749_._3_._peg_._1763.
- H2O + S-Dihydroorotate ⇌ H+ + N-Carbamoyl-L-aspartate in the cytosol. (S)-Dihydroorotate amidohydrolase (EC 3.5.2.3), encoded by 1423749_._3_._peg_._951.
- GTP + Cytidine ⇌ GDP + CMP + H+ in the cytosol. GTP:cytidine 5'-phosphotransferase (EC 2.7.1.-, 2.7.1.48), encoded by 1423749_._3_._peg_._1798.
- NAD + Hydrouracil ⇌ NADH + H+ + Uracil in the cytosol. 5,6-Dihydrouracil:NAD+ oxidoreductase (EC 1.3.1.1), encoded by 1423749_._3_._peg_._452.
- Uracil + ribose-5-phosphate → H2O + Pseudouridine 5'-phosphate in the cytosol. uracil hydro-lyase (adding D-ribose 5-phosphate;pseudouridine-5'-phosphate-forming) (EC 3.2.-.-, 4.2.1.70), encoded by 1423749_._3_._peg_._136 and 1423749_._3_._peg_._1769.
- Uracil + PRPP → PPi + H+ + UMP in the cytosol. UMP:diphosphate phospho-alpha-D-ribosyltransferase (EC 2.4.2.9), encoded by 1423749_._3_._peg_._1646 and 1423749_._3_._peg_._751.
- Phosphate + Uridine ⇌ Uracil + Ribose 1-phosphate in the cytosol. Uridine:phosphate alpha-D-ribosyltransferase (EC 2.4.2.2, 2.4.2.3), encoded by 1423749_._3_._peg_._422.
- Phosphate + Deoxyuridine ⇌ Uracil + deoxyribose-1-phosphate in the cytosol. deoxyuridine:orthophosphate 2-deoxy-D-ribosyltransferase (EC 2.4.2.1, 2.4.2.23, 2.4.2.3), encoded by 1423749_._3_._peg_._422.
- Phosphate + Cytidine ⇌ Cytosine + Ribose 1-phosphate in the cytosol. Cytidine:orthophosphate alpha-D-ribosyltransferase (EC 2.4.2.2), encoded by 1423749_._3_._peg_._422.
- H2O + ATP + L-Glutamine + UTP → ADP + Phosphate + L-Glutamate + CTP + 2 H+ in the cytosol. UTP:L-glutamine amido-ligase (ADP-forming) (EC 6.3.4.2), encoded by 1423749_._3_._peg_._45 or 1423749_._3_._peg_._1155.
- ATP + NH3 + UTP ⇌ ADP + Phosphate + CTP + 2 H+ in the cytosol. UTP:ammonia ligase(ADP-forming) (EC 6.3.4.2), encoded by 1423749_._3_._peg_._45 or 1423749_._3_._peg_._1155.
- H2O + 2 ATP + L-Glutamine + H2CO3 → 2 ADP + Phosphate + L-Glutamate + 2 H+ + Carbamoylphosphate in the cytosol. hydrogen-carbonate:L-glutamine amido-ligase (ADP-forming, carbamate-phosphorylating) (EC 6.3.5.5), encoded by (1423749_._3_._peg_._137 or 1423749_._3_._peg_._950) and (1423749_._3_._peg_._138 or 1423749_._3_._peg_._949).
- L-Aspartate + Carbamoylphosphate → Phosphate + H+ + N-Carbamoyl-L-aspartate in the cytosol. Carbamoyl-phosphate:L-aspartate carbamoyltransferase (EC 2.1.3.2), encoded by 1423749_._3_._peg_._952.
- ATP + Cytidine ⇌ ADP + CMP + H+ in the cytosol. ATP:cytidine 5'-phosphotransferase (EC 2.7.1.-, 2.7.1.213, 2.7.1.48), encoded by 1423749_._3_._peg_._1798.
- UTP + Cytidine ⇌ UDP + CMP + H+ in the cytosol. UTP:cytidine 5'-phosphotransferase (EC 2.7.1.48), encoded by 1423749_._3_._peg_._1798.
- H2O + H+ + Deoxycytidine → NH3 + Deoxyuridine in the cytosol. Deoxycytidine aminohydrolase (EC 3.5.4.14, 3.5.4.5), encoded by 1423749_._3_._peg_._642.
- H2O + H+ + Cytidine → NH3 + Uridine in the cytosol. Cytidine aminohydrolase (EC 3.5.4.5), encoded by 1423749_._3_._peg_._642.
- NAD + Dihydrothymine ⇌ NADH + H+ + Thymine in the cytosol. 5,6-Dihydrothymine:NAD+ oxidoreductase (EC 1.3.1.1), encoded by 1423749_._3_._peg_._452.